Enterococcus_faeciumNCTC7171_GCF_900447735.1_genome.RAST.mdl (ModelSEED/MicrobiomeNotebooks): Phenylalanine, tyrosine and tryptophan biosynthesis
Organism: an organism or community that the file does not name
14 reactions.
The model file names no subsystems; reactions are grouped by the subsystem or pathway that their identifiers have in BiGG, VMH, KEGG or MetaCyc, so a group may be only a fragment of its pathway.

1. Phosphoenolpyruvate:D-erythrose-4-phosphate C-(1-carboxyvinyl)transferase (phosphate hydrolysing, 2-carboxy-2-oxoethyl-forming) (rxn01332_c0), EC 2.5.1.54, 4.1.2.15
   Phosphoenolpyruvate + D-Erythrose4-phosphate + H2O -> Phosphate + DAHP  (cytosol_0)

2. 2-Dehydro-3-deoxy-D-arabino-heptonate 7-phosphate phosphate-lyase (cyclyzing) (rxn02212_c0), EC 4.2.3.4
   DAHP -> Phosphate + 5-Dehydroquinate  (cytosol_0)

3. 3-Dehydroquinate hydro-lyase (rxn02213_c0), EC 4.2.1.10
   5-Dehydroquinate -> 3-Dehydroshikimate + H2O  (cytosol_0)

4. Shikimate:NADP+ 3-oxidoreductase (rxn01740_c0), EC 1.1.1.25, 1.1.1.282
   3-Dehydroshikimate + H+ + NADPH -> Shikimate + NADP  (cytosol_0)

5. ATP:shikimate 3-phosphotransferase (rxn01739_c0), EC 2.7.1.71
   ATP + Shikimate -> H+ + 3-phosphoshikimate + ADP  (cytosol_0)

6. Phosphoenolpyruvate:3-phosphoshikimate 5-O-(1-carboxyvinyl)-transferase (rxn02476_c0), EC 2.5.1.19
   Phosphoenolpyruvate + 3-phosphoshikimate -> 5-O--1-Carboxyvinyl-3-phosphoshikimate + Phosphate  (cytosol_0)

7. 5-O-(1-Carboxyvinyl)-3-phosphoshikimate phosphate-lyase (chorismate-forming) (rxn01255_c0), EC 4.2.3.5
   5-O--1-Carboxyvinyl-3-phosphoshikimate -> Chorismate + Phosphate  (cytosol_0)

8. chorismate pyruvate-lyase (amino-accepting; anthranilate-forming) (rxn00726_c0), EC 4.1.3.27
   Chorismate + NH3 -> H2O + Pyruvate + H+ + Anthranilate  (cytosol_0)

9. N-(5-Phospho-D-ribosyl)anthranilate:pyrophosphate phosphoribosyl-transferase (rxn00791_c0), EC 2.4.2.18
   Anthranilate + PRPP -> N-5-phosphoribosyl-anthranilate + PPi + H+  (cytosol_0)

10. N-(5-Phospho-beta-D-ribosyl)anthranilate ketol-isomerase (rxn02508_c0), EC 5.3.1.24
   N-5-phosphoribosyl-anthranilate -> 1-(2-carboxyphenylamino)-1-deoxyribulose 5-phosphate  (cytosol_0)

11. 1-(2-Carboxyphenylamino)-1-deoxy-D-ribulose-5-phosphate carboxy-lyase(cyclizing) (rxn02507_c0), EC 4.1.1.48
   1-(2-carboxyphenylamino)-1-deoxyribulose 5-phosphate + H+ -> H2O + CO2 + Indoleglycerol phosphate  (cytosol_0)

12. Chorismate pyruvatemutase (rxn01256_c0), EC 5.4.99.5
   Chorismate -> Prephenate  (cytosol_0)

13. Prephenate:NADP+ oxidoreductase(decarboxylating) (rxn01269_c0), EC 1.3.1.13
   NADP + Prephenate -> p-hydroxyphenylpyruvate + NADPH + CO2  (cytosol_0)

14. prephenate hydro-lyase (decarboxylating; phenylpyruvate-forming) (rxn01000_c0), EC 4.2.1.51, 4.2.1.91
   Prephenate + H+ -> CO2 + H2O + Phenylpyruvate  (cytosol_0)